102618.7 (emmamglass/Bacterial_Pathogens_GENRE_Database): Drug metabolism - cytochrome P450
Organism: Helicobacter pylori NCTC 11637 = CCUG 17874 = ATCC 43504 = JCM 12093
3 reactions and 1 gene.
The model file names no subsystems; reactions are grouped by the subsystem or pathway that their identifiers have in BiGG, VMH, KEGG or MetaCyc, so a group may be only a fragment of its pathway.
Identifiers like hya:HY04AAS1_1631 are KEGG genes, often of other species, which seem to stand in for this genome's matching genes.

reaction | equation | compartment | EC | gene rule | PMID
rxn11834_c: 2-phenyl-1,3-propanediol monocarbamate:NAD+ oxidoreductase | 2-Phenyl-1,3-propanediol monocarbamate + NAD ⇌ 3-Carbamoyl-2-phenylpropionaldehyde + NADH + H+ | cytosol | 1.1.1.1 | hya:HY04AAS1_1631 | -
rxn11838_c: 4-hydroxy-5-phenyltetrahydro-1,3-oxazin-2-one:NAD+ oxidoreductase | 4-Hydroxy-5-phenyltetrahydro-1,3-oxazin-2-one + NAD → 5-Phenyl-1,3-oxazinane-2,4-dione + NADH + H+ | cytosol | 1.1.1.1 | hya:HY04AAS1_1631 | -
rxn11809_c: alcophosphamide:NAD+ oxidoreductase | Aldophosphamide + NADH + H+ ⇌ Alcophosphamide + NAD | cytosol | 1.1.1.1 | hya:HY04AAS1_1631 | -